Carbapenem biosynthesis - Alteromonas mediterranea UM4b
KEGG pathway amad00332
Organism: Alteromonas mediterranea UM4b (Prokaryotes > Bacteria > other Gammaproteobacteria > Alteromonas)
Projected from a reference pathway through KEGG orthologs, so not all of it need apply to this organism.
Class: Metabolism > Biosynthesis of other secondary metabolites

Reactions
- L-Glutamate => L-Glutamyl 5-phosphate. ATP + L-Glutamate <=> ADP + L-Glutamyl 5-phosphate (R00239, EC 2.7.2.11). Catalysed by glutamate 5-kinase: I636_01815, I636_09620, I636_19170.
- L-Glutamyl 5-phosphate => L-Glutamate 5-semialdehyde. L-Glutamate 5-semialdehyde + Orthophosphate + NADP+ <=> L-Glutamyl 5-phosphate + NADPH + H+ (R03313, EC 1.2.1.41). Catalysed by glutamate-5-semialdehyde dehydrogenase: I636_01820, I636_09625.
